Path2Models BMID000000142573: Fructose and mannose metabolism
Organism: Faecalibacterium prausnitzii L2-6
13 reactions and 16 genes.
The model assigns no subsystems; reactions are grouped by the KEGG pathway of their KEGG reaction, so a group may be only a fragment of its pathway. Arrows are two-way because the pipeline did not curate directions.

- D-fructofuranose 1,6-bisphosphate(4-) <=> D-glyceraldehyde 3-phosphate + glycerone phosphate in the intracellular. D-fructose-1,6-bisphosphate D-glyceraldehyde-3-phosphate-lyase (glycerone-phosphate-forming) (EC 4.1.2.13), encoded by FP2_25510.
- glycerone phosphate <=> D-glyceraldehyde 3-phosphate in the intracellular. D-glyceraldehyde-3-phosphate aldose-ketose-isomerase (EC 5.3.1.1), encoded by FP2_02560.
- D-glyceraldehyde + glycerone phosphate <=> D-fructofuranose 1-phosphate(2-) in the intracellular. D-Fructose 1-phosphate D-glyceraldehyde-3-phosphate-lyase (EC 4.1.2.13), encoded by FP2_25510.
- 2 H(+) + Protein histidine + D-fructofuranose 1-phosphate(2-) <=> beta-D-fructofuranose + Protein N(pi)-phospho-L-histidine in the intracellular. Protein-N(pai)-phosphohistidine:sugar N(pai)-phosphotransferase (EC 2.7.1.69), encoded by FP2_26730.
- 2 H(+) + D-mannopyranose 6-phosphate(2-) + Protein histidine <=> D-mannopyranose + Protein N(pi)-phospho-L-histidine in the intracellular. Protein-N(pai)-phosphohistidine:sugar N(pai)-phosphotransferase (EC 2.7.1.69), encoded by FP2_19660 or FP2_19670 or FP2_19680 or FP2_19690.
- H(+) + D-mannopyranose 6-phosphate(2-) + ADP <=> D-mannopyranose + ATP in the intracellular. ATP:D-mannose 6-phosphotransferase (EC 2.7.1.1, 2.7.1.7), encoded by FP2_19660 or FP2_19670 or FP2_19680 or FP2_19690.
- H(+) + ADP + beta-D-fructofuranose 6-phosphate(2-) <=> beta-D-fructofuranose + ATP in the intracellular. ATP:D-fructose 6-phosphotransferase (EC 2.7.1.1, 2.7.1.4), encoded by FP2_08640 or FP2_13980.
- H(+) + ADP + D-fructofuranose 1-phosphate(2-) <=> beta-D-fructofuranose + ATP in the intracellular. ATP:D-fructose 1-phosphotransferase (EC 2.7.1.3), encoded by FP2_26730.
- H(+) + D-fructofuranose 1,6-bisphosphate(4-) + ADP <=> ATP + D-fructofuranose 1-phosphate(2-) in the intracellular. ATP:D-fructose-1-phosphate 6-phosphotransferase (EC 2.7.1.56), encoded by FP2_26720.
- H(+) + D-fructofuranose 1,6-bisphosphate(4-) + ADP <=> ATP + beta-D-fructofuranose 6-phosphate(2-) in the intracellular. ATP:D-fructose-6-phosphate 1-phosphotransferase (EC 2.7.1.11), encoded by FP2_05410 or FP2_05420 or FP2_07600 or FP2_26310 or FP2_18140.
- H2O + D-fructofuranose 1,6-bisphosphate(4-) <=> beta-D-fructofuranose 6-phosphate(2-) + phosphate in the intracellular. D-Fructose-1,6-bisphosphate 1-phosphohydrolase (EC 3.1.3.11), encoded by FP2_18140 or FP2_05410 or FP2_05420 or FP2_07600 or FP2_26310.
- beta-D-fructofuranose 6-phosphate(2-) <=> D-mannopyranose 6-phosphate(2-) in the intracellular. D-mannose-6-phosphate aldose-ketose-isomerase (EC 5.3.1.8), encoded by FP2_24170.
- H(+) + D-fructofuranose 1,6-bisphosphate(4-) + phosphate <=> diphosphate(3-) + beta-D-fructofuranose 6-phosphate(2-) in the intracellular. diphosphate:D-fructose-6-phosphate 1-phosphotransferase (EC 2.7.1.90), encoded by FP2_05410 or FP2_05420 or FP2_07600 or FP2_18140 or FP2_26310.